946 (emmaatlls/git_repository_emma), a genome-scale metabolic model of an organism or community that the file does not name: subsystems with one or two reactions
The model file names no subsystems; reactions are grouped by the subsystem or pathway that their identifiers have in BiGG, VMH, KEGG or MetaCyc, so a group may be only a fragment of its pathway.

Lipid Metabolism
1. 3R-3-Hydroxybutanoyl-acyl-carrier-protein hydro-lyase
   R-3-Hydroxybutanoyl-acyl-carrier protein <=> But-2-enoyl-[acyl-carrier protein] + H2O  (cytosol)
2. 3R-3-Hydroxybutanoyl-acyl-carrier protein NADP oxidoreductase
   NADP+ + R-3-Hydroxybutanoyl-acyl-carrier protein <=> Acetoacetyl-ACP + H+ + NADPH  (cytosol)
   Genes: DJGOON_03807

Benzoate degradation
1. 3-oxoadipyl-CoA thiolase, EC 2.3.1.16, 2.3.1.174
   CoA + 3-Oxoadipyl-CoA => Acetyl-CoA + Succinyl-CoA  (cytosol)
   Genes: DJGOON_01081 or DJGOON_06256
2. 4 carboxymuconolactone decarboxylase, EC 4.1.1.44
   4-Carboxymuconolactone + H+ => 5-Oxo-4,5-dihydrofuran-2-acetate + CO2  (cytosol)
   Genes: DJGOON_05477

Urea cycle and metabolism of amino groups
1. 4-Aminobutyraldehyde:NAD+ oxidoreductase, EC 1.2.1.3
   4-Aminobutanal + H2O + NADP+ <=> 4-Aminobutanoate + 2 H+ + NADPH  (cytosol)
   Genes: DJGOON_00453 or DJGOON_00728 or DJGOON_03918 or DJGOON_04866

Cofactor and Prosthetic Group Biosynthesis, Thiamine Metabolism
1. 4 hydroxy benzyl alcohol dehydrogenase
   4-Hydroxy-benzyl alcohol + NAD+ <=> 4-Hydroxybenzaldehyde + H+ + NADH  (cytosol)

Alternate Carbon and Nitrogen source, Hydroxy proline metabolism
1. 4 hydroxyproline epimerase
   Trans 4 Hydroxy L proline <=> Cis 4 Hydroxy D proline  (cytosol)
   Genes: DJGOON_01709

PHB byosynthesis
1. Acetoacetyl CoA reductase, EC 1.1.1.36
   Acetoacetyl-CoA + H+ + NADPH <=> (R)-3-Hydroxybutyryl-CoA + NADP+  (cytosol)
   Genes: DJGOON_01082

Pentose and glucuronate interconversions
1. D-arabinitol transport in via proton symporter
   D-Arabitol [extracellular space] + H+ [extracellular space] => D-Arabitol [cytosol] + H+ [cytosol]
2. D-arabitol dehydrogenase, EC 1.1.1.11
   D-Arabitol + NAD+ <=> H+ + NADH + D-Xylulose  (cytosol)
   Genes: DJGOON_02813

Amino acid metabolism: Valine, Leucine and Isoleucine biosynthesis
1. Acetolactate synthase (step 2)
   2-(alpha-Hydroxyethyl)thiamine diphosphate + Pyruvate => (S)-2-Acetolactate + Thiamine diphosphate  (cytosol)
   Genes: DJGOON_01074 or DJGOON_01518 or DJGOON_04154 or DJGOON_04155 or DJGOON_04868

Riboflavin metabolism
1. Acid phosphatase (FMN), EC 3.1.3.102, 3.1.3.2
   FMN C17H19N4O9P + H2O => Phosphate + Riboflavin C17H20N4O6  (cytosol)
   Genes: DJGOON_02891 or DJGOON_04213 or DJGOON_05381
2. GTP cyclohydrolase II
   GTP + 3 H2O => 2 5 Diamino 6 hydroxy 4 5 phosphoribosylamino pyrimidine + Formate + 2 H+ + Diphosphate  (cytosol)
   Genes: DJGOON_04383 or DJGOON_04811

Vitamins & Cofactor Biosynthesis
1. [acyl-carrier-protein] phosphodiesterase, EC 3.1.4.14
   Acyl carrier protein + H2O => Apoprotein + 2 H+ + Pantetheine 4'-phosphate  (cytosol)
   Genes: DJGOON_04666
2. MNXR85327, EC 3.5.1.90
   Adenosyl cobinamide + H2O <=> Adenosyl-cobyric acid + 1-Aminopropan-2-ol  (cytosol)

Energy Production and Conversion
1. Acetyl-CoA synthetase
   Acetate + ATP + CoA => Acetyl-CoA + AMP + Diphosphate  (cytosol)
   Genes: DJGOON_00086

Alternate Carbon, Butanediol Metabolism
1. Acetoin dehydrogenase
   R Acetoin + CoA + NAD+ => Acetaldehyde + Acetyl-CoA + H+ + NADH  (cytosol)
   Genes: (DJGOON_00621 and DJGOON_01518) or (DJGOON_01518 and DJGOON_03381) or (DJGOON_03464 and DJGOON_03471)

Purine synthesis
1. Adenosine kinase
   Adenosine + GTP => AMP + GDP + H+  (cytosol)
   Genes: DJGOON_02651
2. Adenosine kinase
   Adenosine + DGTP => AMP + DGDP + H+  (cytosol)
   Genes: DJGOON_02651

Coenzymes and prosthetic groups
1. 4 amino 5 hydroxymethyl 2 methylpyrimidine synthetase
   5-amino-1-(5-phospho-D-ribosyl)imidazole + H2O => 4-Amino-5-hydroxymethyl-2-methylpyrimidine + Glycolaldehyde + 0.5 O2 + Phosphate  (cytosol)
   Genes: DJGOON_00915 or DJGOON_06490

IMP Biosynthesis
1. Phosphoribosylaminoimidazole carboxylase, EC 4.1.1.21
   5-amino-1-(5-phospho-D-ribosyl)imidazole + CO2 <=> 5-amino-1-(5-phospho-D-ribosyl)imidazole-4-carboxylate + H+  (cytosol)
   Genes: DJGOON_01583

1 2 Propanediol Catabolism
1. Alcohol dehydrogenase Propanal, EC 1.1.1.1, 1.1.1.2, 1.1.1.202, 1.1.1.21, 1.1.1.51
   H+ + NADH + Propanal <=> NAD+ + 1-Propanol  (cytosol)
   Genes: DJGOON_04564

Ubiquinone Biosynthesis
1. S-adenosylmethione:2-demthylmenaquinone methyltransferase (menaquinone 8)
   2-Demethylmenaquinone 8 + S-Adenosyl-L-methionine + H+ => S-Adenosyl-L-homocysteine + Menaquinol 8  (cytosol)
   Genes: DJGOON_05932

beta-Alanine metabolism
1. Nalpha-(beta-alanyl)-L-histidine hydrolase IR
   L-Carnosine + H2O => Beta-Alanine + L-Histidine  (cytosol)
   Genes: DJGOON_00040 or DJGOON_00665
2. B alanine pyruvate aminotransferase, EC 2.6.1.18
   Beta-Alanine + Pyruvate <=> L-Alanine + Malonate semialdehyde  (cytosol)
   Genes: DJGOON_03282

Cofactor and Prosthetic Group Biosynthesis, Pantothenate and CoA Biosynthesis
1. ATP:pantetheine-4'-phosphate adenylyltransferase, EC 2.7.7.3
   ATP + H+ + Pantetheine 4'-phosphate => Dephospho-CoA + Diphosphate  (cytosol)
   Genes: DJGOON_06187

Urea cycle/amino group metabolism
1. Arginase, EC 3.5.3.1
   L-Arginine + H2O => Ornithine + Urea  (cytosol)
   Genes: DJGOON_01289

Cell Envelope Biosynthesis, Cellulose Metabolism
1. Beta glucosidase  periplasmic
   Cellobiose + H2O => 2 D-Glucose  (periplasm)
   Genes: DJGOON_04837

ROS Detoxification
1. Catalase, EC 1.11.1.21, 1.11.1.6
   2 Hydrogen peroxide => 2 H2O + O2  (cytosol)
   Genes: DJGOON_00165 or DJGOON_02310 or DJGOON_02490
2. Superoxide dismutase, EC 1.15.1.1
   2 H+ + 2 Superoxide anion => Hydrogen peroxide + O2  (cytosol)
   Genes: DJGOON_00517 or DJGOON_01485 or DJGOON_04365 or DJGOON_05508

Cellulose Metabolism
1. Cellobiose phosphorylase, EC 2.4.1.20
   Cellobiose + Phosphate <=> D-Glucose 1-phosphate + D-Glucose  (cytosol)
   Genes: DJGOON_00603

Other function
1. Choline dehydrogenase  FAD dependent, EC 1.1.99.1
   Choline + FAD => Betaine aldehyde + FADH2  (cytosol)
   Genes: DJGOON_04564

Carbon metabolism
1. MNXR26399
   Carbon monoxide + 2 Oxidized ferredoxin + H2O <=> CO2 + 2 Reduced ferredoxin + 2 H+  (cytosol)
   Genes: DJGOON_03297 and DJGOON_03298 and DJGOON_06090

Sulfite metabolism
1. Cyanide sulfurtransferase, EC 2.8.1.1
   Hydrogen cyanide + Thiosulfate => H+ + Sulfite + Thiocyanate  (cytosol)
   Genes: DJGOON_03270 or DJGOON_03670 or DJGOON_05519 or DJGOON_05905
2. 3-Mercaptopyruvate:Cyanide Sulfurtransferase
   Mercaptopyruvate + Sulfite => Pyruvate + Thiosulfate  (cytosol)

Fatty acid biosynthesis
1. PE160 desaturase  pe C160  pe C161d9
   2 H+ + 2 NADPH + 2 O2 + Phosphatidylethanolamine (dihexadecanoyl, n-C16:0) => 4 H2O + 2 NADP+ + Phosphatidylethanolamine (dihexadec-9enoyl, n-C16:1)  (cytosol)
   Genes: DJGOON_02981
2. PG160 desaturase  pg C160  pg C161d9
   2 H+ + 2 NADPH + 2 O2 + Phosphatidylglycerol (dihexadecanoyl, n-C16:0) => 4 H2O + 2 NADP+ + Phosphatidylglycerol (dihexadec-9-enoyl, n-C16:1)  (cytosol)
   Genes: DJGOON_02981

Lysine biosynthesis
1. Dihydrodipicolinate reductase (NADH) reversible, EC 1.3.1.26
   2,3-Dihydrodipicolinate + H+ + NADH => NAD+ + 2,3,4,5-Tetrahydrodipicolinate  (cytosol)
   Genes: DJGOON_02215

One carbon pool by folate
1. Dihydrofolate reductase (NAD+), EC 1.5.1.3
   7,8-Dihydrofolate + H+ + NADH => NAD+ + 5,6,7,8-Tetrahydrofolate  (cytosol)

Folate biosynthesis
1. Dihydroneopterin aldolase
   Dihydroneopterin => 2 Amino 4 hydroxy 6 hydroxymethyl 7 8 dihydropteridine + Glycolaldehyde  (cytosol)
   Genes: DJGOON_02673
2. Dihydropteroate synthase
   2 Amino 4 hydroxy 6 hydroxymethyl 7 8 dihydropteridine + 4-Aminobenzoate => Dihydropteroate + H2O  (cytosol)
   Genes: DJGOON_04345

Phenylacetyl-CoA pathway
1. 1,2-Dihydroxy-1,2-dihydrophenylacetyl-CoA Hydratase/Isomerase/Ketothiolase complex
   1,2-Dihydroxy-1,2-dihydrophenylacetyl-CoA + CoA + 2 H2O => (3S)-3-Hydroxyadipyl-CoA + Acetyl-CoA + Hydrogen + H+  (cytosol)
   Genes: DJGOON_01877 and DJGOON_02939 and DJGOON_05249
2. 3-hydroxyadipyl-CoA dehydrogenase
   (3S)-3-Hydroxyadipyl-CoA => Hydrogen + 3-Oxoadipyl-CoA  (cytosol)
   Genes: DJGOON_05887

Methane metabolism
1. Formate dehydrogenase, EC 1.2.1.2
   Formate + NAD+ => CO2 + NADH  (cytosol)
   Genes: DJGOON_02143 or DJGOON_04722 or DJGOON_05863 or DJGOON_05876 or (DJGOON_04719 and DJGOON_04720 and DJGOON_04721 and DJGOON_04723)

Photosynthesis
1. Ferredoxin---NADP+ reductase, EC 1.18.1.2
   2 Reduced ferredoxin + H+ + NADP+ <=> 2 Oxidized ferredoxin + NADPH  (cytosol)
   Genes: DJGOON_01882 or (DJGOON_01882 and DJGOON_05450)

PEP-dependent transporter
1. FUCpts
   L-fuculose [extracellular space] + Phosphoenolpyruvate [cytosol] => L-Fuculose 1-phosphate [cytosol] + Pyruvate [cytosol]
2. D-sorbitol transport via PEP:Pyr PTS
   Phosphoenolpyruvate [cytosol] + D-Sorbitol [extracellular space] => Pyruvate [cytosol] + D-Sorbitol 6-phosphate [cytosol]
   Genes: DJGOON_01382 or (DJGOON_01382 and DJGOON_01383)

Vitamin B12 and protoheme metabolism
1. GDOCBIK
   Adenosyl cobinamide + GTP <=> Adenosyl cobinamide phosphate + GDP + H+  (cytosol)
   Genes: DJGOON_04266

Amino acid metabolism: Alanine, Aspartate and Glutamate metabolism
1. Glutamate synthase (ferredoxin)
   2-Oxoglutarate + 2 Reduced ferredoxin + L-Glutamine + 2 H+ => 2 Oxidized ferredoxin + 2 L-Glutamate  (cytosol)
   Genes: DJGOON_02287

Calvin cycle/Pentose phosphate pathway
1. Glyoxalase I; Ni-dependent, EC 4.4.1.5
   (R)-S-Lactoylglutathione <=> Reduced glutathione + Methylglyoxal  (cytosol)
   Genes: DJGOON_05500
2. Phosphoketolase (fructose-6-phosphate utilizing)
   D-Fructose 6-phosphate + Phosphate => Acetyl phosphate + D-Erythrose 4-phosphate + H2O  (cytosol)
   Genes: DJGOON_04532

Hydrogen production
1. Bidirectional [NiFe] Hydrogenase, EC 1.12.1.3, 1.12.1.5
   H+ + NADPH <=> Hydrogen + NADP+  (cytosol)
   Genes: DJGOON_05877

Aromatic Compounds Degradation, Toluene Pathway
1. 2 hydroxymuconic semi aldehyde, EC 3.7.1.9
   2-Hydroxymuconate semialdehyde + H2O => Formate + 2 H+ + 2-Oxopent-4-enoate  (cytosol)
2. 4-hydroxy-2-oxopentanoate aldolase(p-xylene), EC 4.1.2.n4, 4.1.3.39, 4.1.3.43
   4-Hydroxy-2-oxohexanoic acid => Propanal + Pyruvate  (cytosol)

Citrate cycle (TCA cycle)
1. Isocitrate dehydrogenase (NAD), EC 1.1.1.286, 1.1.1.41
   Isocitrate + NAD+ <=> 2-Oxoglutarate + CO2 + NADH  (cytosol)
   Genes: DJGOON_05883

Fatty acid elongation
1. B-ketoacyl synthetase (palmitate, n-C16:0), EC 2.3.1.41, 2.3.1.85
   Acetyl-CoA + 20 H+ + 7 Malonyl CoA + 14 NADPH => 7 CO2 + 8 CoA + 6 H2O + Hexadecanoate (n-C16:0) + 14 NADP+  (cytosol)
   Genes: DJGOON_01915 or DJGOON_03627 or (DJGOON_03627 and DJGOON_03807)

Alternate Carbon
1. Manose epimerase
   D-Mannose <=> D-Glucose  (cytosol)
   Genes: DJGOON_05283

Cofactor and Prosthetic Group Biosynthesis, Terpenoid backbone biosynthesis
1. 2-C-methyl-D-erythritol 4-phosphate cytidylyltransferase
   2-C-methyl-D-erythritol 4-phosphate + CTP + H+ => 4-(cytidine 5'-diphospho)-2-C-methyl-D-erythritol + Diphosphate  (cytosol)
   Genes: DJGOON_04295

Cysteine and methionine metabolism
1. METRR
   L-Methionine <=> D-Methionine  (cytosol)
   Genes: DJGOON_00862

Inositol phosphate metabolism
1. Myo Inositol 1 phosphate synthase, EC 5.5.1.4
   D-Glucose 6-phosphate => 1D-myo-Inositol 1-phosphate  (cytosol)
   Genes: DJGOON_00357

Inositol Metabolism
1. Methylmalonate-semialdehyde dehydrogenase (malonic semialdehyde), EC 1.2.1.18, 1.2.1.27
   CoA + Malonate semialdehyde + NAD+ => Acetyl-CoA + CO2 + NADH  (cytosol)
   Genes: DJGOON_05050 or DJGOON_05067

Oxidoreduction of electron transfer metabolites
1. NADH dehydrogenase (ubiquinone-8 & 3.5 protons), EC 1.6.5.3
   4.5 H+ [cytosol] + NADH [cytosol] + Ubiquinone-8 [cytosol] => 3.5 H+ [extracellular space] + NAD+ [cytosol] + Ubiquinol-8 [cytosol]
   Genes: DJGOON_02711
2. Succinyl-coA reductase (NADPH), EC 1.2.1.76
   H+ + NADPH + Succinyl-CoA <=> CoA + NADP+ + Succinic semialdehyde  (cytosol)
   Genes: DJGOON_00098 or DJGOON_05624

Channel-type facilitator
1. Nitrite transport, extracellular
   Nitrite [cytosol] <=> Nitrite [extracellular space]
   Genes: DJGOON_04546
2. Cation Diffusion Facilitator (Cdf) Tcdb:2.A.4.2.3
   Zinc [extracellular space] => Zinc [cytosol]
   Genes: DJGOON_02689 or DJGOON_03359

Other
1. Ammomnium proton dissociation
   H+ + Ammonia <=> Ammonium  (cytosol)
   Genes: none (spontaneous)

Biomass and maintenance functions
1. Nucleoside-triphosphatase (ATP), EC 3.6.1.15, 3.6.1.3, 3.6.1.5, 3.6.1.8, 3.6.3.1, 3.6.3.10, 3.6.3.11, 3.6.3.12, 3.6.3.14, 3.6.3.15, 3.6.3.16, 3.6.3.17, 3.6.3.18, 3.6.3.19, 3.6.3.2, 3.6.3.20, 3.6.3.21, 3.6.3.22, 3.6.3.23, 3.6.3.24, 3.6.3.25, 3.6.3.26, 3.6.3.27, 3.6.3.28, 3.6.3.29, 3.6.3.3, 3.6.3.30, 3.6.3.31, 3.6.3.32, 3.6.3.33, 3.6.3.34, 3.6.3.35, 3.6.3.36, 3.6.3.37, 3.6.3.38, 3.6.3.39, 3.6.3.4, 3.6.3.40, 3.6.3.41, 3.6.3.42, 3.6.3.43, 3.6.3.44, 3.6.3.46, 3.6.3.47, 3.6.3.48, 3.6.3.49, 3.6.3.5, 3.6.3.50, 3.6.3.51, 3.6.3.52, 3.6.3.53, 3.6.3.54, 3.6.3.6, 3.6.3.7, 3.6.3.8, 3.6.3.9, 3.6.4.1, 3.6.4.10, 3.6.4.11, 3.6.4.12, 3.6.4.13, 3.6.4.2, 3.6.4.3, 3.6.4.4, 3.6.4.5, 3.6.4.6, 3.6.4.7, 3.6.4.8, 3.6.4.9
   ATP + H2O => ADP + H+ + Phosphate  (cytosol)
   Genes: DJGOON_03182 or DJGOON_03416
2. ATP maintenance requirement, EC 3.6.1.15, 3.6.1.3, 3.6.1.5
   ATP + H2O => ADP + H+ + Phosphate  (cytosol)

Aromatic Acid Breakdown
1. OPET decarboxylase
   5-Carboxy-2-oxohept-3-enedioate + H+ => 2-Hydroxyhepta-2-4-dienedioate + CO2  (cytosol)
   Genes: DJGOON_00720 or DJGOON_02499

D-Arginine and D-ornithine metabolism
1. ORNR
   Ornithine => D-Ornithine  (cytosol)
   Genes: DJGOON_00862

ORN transport
1. Ornithine transport via ABC system, EC 3.6.3.21
   ATP [cytosol] + H2O [cytosol] + Ornithine [extracellular space] => ADP [cytosol] + H+ [cytosol] + Ornithine [cytosol] + Phosphate [cytosol]
   Genes: DJGOON_05465

Photorespiration/Glyoxylate Degredation
1. Oxalate decarboxylase, EC 4.1.1.2
   H+ + Oxalate => CO2 + Formate  (cytosol)
   Genes: DJGOON_05151

Gluconeogenesis
1. Pyruvate dehydrogenase (lipoamide), EC 1.2.4.1
   H+ + Lipoamide + Pyruvate => S-Acetyldihydrolipoamide + CO2  (cytosol)
   Genes: DJGOON_01074
2. Pyruvate dehydrogenase (dihydrolipoamide) reversible, EC 2.3.1.12, 2.3.1.168
   S-Acetyldihydrolipoamide + CoA <=> Acetyl-CoA + Dihydrolipoamide  (cytosol)

penicillin breakdown
1. Penicillin Amidase, EC 3.5.1.11
   H2O + Penicillin G C16H18N2O4S <=> 6 Aminopenicillanic acid + Phenylacetic acid  (periplasm)
   Genes: DJGOON_05273

Glyoxylate Biosynthesis
1. PHCHGS
   L 1 Pyrroline 3 hydroxy 5 carboxylate + H2O + H+ <=> L 4 Hydroxyglutamate semialdehyde  (cytosol)

Aromatic Compounds Degradation, Homogentisate pathway
1. L Phenylalanine tetrahydrobiopterinoxygen oxidoreductase  Tetrahydromonapterin
   O2 + L-Phenylalanine + Tetrahydromonapterin => Dihydromonapterin + H2O + L-Tyrosine  (cytosol)
   Genes: DJGOON_06530

Translation
1. Pseudouridylate synthase
   Alpha-D-Ribose 5-phosphate + Uracil => H2O + Pseudouridine 5 phosphate  (cytosol)
   Genes: DJGOON_04007 or DJGOON_06500

Pyridoxine Metabolism
1. Pyridoxal oxidase, EC 1.4.3.5
   2 Hydrogen peroxide + Pyridoxamine => 2 H2O + Ammonium + 0.5 O2 + Pyridoxal  (cytosol)
   Genes: DJGOON_05510

Alanine, aspartate and glutamate metabolism
1. Serine-pyruvate aminotransferase, EC 2.6.1.51
   Pyruvate + L-Serine => L-Alanine + Hydroxypyruvate  (cytosol)
   Genes: DJGOON_04607

Thiamine metabolism
1. Thiazole synthesis from xylulose
   L-Cysteine + 1-deoxy-D-xylulose + Oxidized ferredoxin + L-Tyrosine => 4-Hydroxy-benzyl alcohol + 4-Methyl-5-(2-hydroxyethyl)-thiazole + CO2 + Reduced ferredoxin + H2O + 2 H+ + Ammonium + Pyruvate  (cytosol)
   Genes: DJGOON_04183

UREA CYCLE
1. Urease, EC 3.5.1.5
   H2O + 2 H+ + Urea => CO2 + 2 Ammonium  (cytosol)
   Genes: DJGOON_06047 or (DJGOON_06044 and DJGOON_06046 and DJGOON_06047) or (DJGOON_05772 and DJGOON_06044 and DJGOON_06045 and DJGOON_06046 and DJGOON_06047 and DJGOON_06051 and DJGOON_06052 and DJGOON_06053)

Nucleotides and nucleic acids
1. Uricase, EC 1.7.3.3
   2 H2O + O2 + Urate => Allantoin + CO2 + Hydrogen peroxide  (cytosol)
   Genes: DJGOON_00185 or (DJGOON_01203 and DJGOON_05728)